Starch and sucrose metabolism in Actinoplanes friuliensis DSM 7358
Subsystem of KBase model GCF_000494755.1, a genome-scale metabolic model of Actinoplanes friuliensis DSM 7358. It holds 12 reactions and 28 genes.
The model file names no subsystems; reactions are grouped by the subsystem or pathway that their identifiers have in BiGG, VMH, KEGG or MetaCyc, so a group may be only a fragment of its pathway.

- ATP + Glucose-1-phosphate <-> PPi + ADPglucose in the cytosol. ATP:alpha-D-glucose-1-phosphate adenylyltransferase (EC 2.7.7.27), encoded by AFR_RS21190.
- H2O + CELB -> 2 beta-D-Glucose in the cytosol. cellobiose glucohydrolase (EC 3.2.1.21), encoded by (AFR_RS11325 and AFR_RS40825 and AFR_RS32100 and AFR_RS14520 and AFR_RS08040 and AFR_RS18125 and AFR_RS17740 and AFR_RS19685) or AFR_RS30475.
- H2O + Amylotriose <-> D-Glucose + Maltose in the cytosol. Maltodextrin glucosidase (maltotriose) (EC 2.4.1.8, 3.2.1.20), encoded by AFR_RS33155.
- Maltose + Maltotetraose <-> D-Glucose + Maltopentaose in the cytosol. Amylomaltase (maltotetraose) (EC 2.4.1.25, 2.4.1.8, 3.2.1.20), encoded by AFR_RS38400.
- Phosphate + TRHL <-> D-Glucose + beta-D-Glucose 1-phosphate in the cytosol. alpha,alpha-Trehalose:orthophosphate beta-D-glucosyltransferase (EC 2.4.1.64), encoded by AFR_RS02325 and AFR_RS35160 and AFR_RS12940.
- Phosphate + Maltose <-> D-Glucose + beta-D-Glucose 1-phosphate in the cytosol. Maltose:phosphate 1-beta-D-glucosyltransferase (EC 2.4.1.8), encoded by AFR_RS02325 and AFR_RS35160 and AFR_RS12940.
- Maltose + Maltopentaose <-> D-Glucose + Maltohexaose in the cytosol. Amylomaltase (maltopentaose) (EC 2.4.1.25, 2.4.1.8, 3.2.1.20), encoded by AFR_RS38400.
- Maltose + Amylotriose <-> D-Glucose + Maltotetraose in the cytosol. Amylomaltase (maltotriose) (EC 2.4.1.25, 2.4.1.8, 3.2.1.20), encoded by AFR_RS38400.
- beta-D-Glucose 1-phosphate <-> beta-D-Glucose 6-phosphate in the cytosol. beta-D-Glucose 1-phosphate 1,6-phosphomutase (EC 5.4.2.6), encoded by AFR_RS29780 and AFR_RS02320.
- H2O + Maltose -> 2 D-Glucose in the cytosol. maltose glucohydrolase (EC 3.2.1.20), encoded by AFR_RS33155 or (AFR_RS01430 and AFR_RS07125 and AFR_RS11595 and AFR_RS27850 and AFR_RS33285) or (AFR_RS27845 and AFR_RS11040).
- Maltose <-> TRHL in the cytosol. Maltose alpha-D-glucosylmutase (EC 5.4.99.16), encoded by AFR_RS27230 and AFR_RS27225 and AFR_RS37985 and AFR_RS13450.
- H2O + CELB -> 2 D-Glucose in the cytosol. cellobiose glucohydrolase (EC 3.2.1.21, 3.2.1.74), encoded by AFR_RS11325 and AFR_RS40825 and AFR_RS14520 and AFR_RS08040 and AFR_RS17740 and AFR_RS18125 and AFR_RS32100 and AFR_RS19685.

Genes: AFR_RS33155, AFR_RS01430, AFR_RS07125, AFR_RS11595, AFR_RS27850, AFR_RS33285, AFR_RS27845, AFR_RS11040, AFR_RS38400, AFR_RS27230, AFR_RS27225, AFR_RS37985, AFR_RS13450, AFR_RS21190, AFR_RS02325, AFR_RS35160, AFR_RS12940, AFR_RS11325, AFR_RS40825, AFR_RS32100, AFR_RS14520, AFR_RS08040, AFR_RS18125, AFR_RS17740, AFR_RS19685, AFR_RS30475, AFR_RS29780, AFR_RS02320